Cardiolipin Biosynthesis CL(14:1(9Z)/14:1(9Z)/18:1(9Z)/20:1(13Z)) (PW010673)

Organism: Saccharomyces cerevisiae S288C
Source: YMDB

Reactions of these enzymes among the pathway's metabolites
1. PA(14:1(9Z)/14:1(9Z)) + Hydrogen Ion + Cytidine triphosphate => Pyrophosphate + CDP-DG(14:1(9Z)/14:1(9Z)); enzyme: Phosphatidate cytidylyltransferase (CDS1), Phosphatidate cytidylyltransferase, mitochondrial (TAM41)
2. CDP-DG(14:1(9Z)/14:1(9Z)) + Glycerol 3-phosphate => PGP(16:0/16:0) + Hydrogen Ion + Cytidine monophosphate; enzyme: CDP-diacylglycerol--glycerol-3-phosphate 3-phosphatidyltransferase (PGS1)
3. PGP(16:0/16:0) + water => phosphate + PG(16:0/16:0); enzyme: Phosphatidylglycerophosphatase GEP4, mitochondrial (GEP4)
4. PG(16:0/16:0) + CDP-DG(18:1(9Z)/20:1(13Z)) => Cytidine monophosphate + Hydrogen Ion + CL(14:1(9Z)/14:1(9Z)/18:1(9Z)/20:1(13Z)); enzyme: Cardiolipin synthase (CRD1)
5. CL(14:1(9Z)/14:1(9Z)/18:1(9Z)/20:1(13Z)) => 1-MLCL(0:0/16:0/16:0/16:0); enzyme: Cld1p (N1P9W4)
6. 2-MLCL(16:0/16:0/16:0/0:0) => CL(14:1(9Z)/14:1(9Z)/18:1(9Z)/20:1(13Z)); enzyme: Taz1p (N1NWI7)

Proteins
Probable 1-acyl-sn-glycerol-3-phosphate acyltransferase (SLC1, YDL052C, P33333); Glycerol-3-phosphate O-acyltransferase 1 (GPT1, YBL011W, P32784); Glycerol-3-phosphate O-acyltransferase 2 (GPT2, YKR067W, P36148); Lysophospholipid acyltransferase (ALE1, YOR175C, Q08548); CDP-diacylglycerol--glycerol-3-phosphate 3-phosphatidyltransferase (PGS1, YCL004W, P25578); Phosphatidate cytidylyltransferase (CDS1, YBR029C, P38221); Cardiolipin synthase (CRD1, YDL142C, Q07560); Lipase 5 (TGL5, YOR081C, Q12043); Lipase 4 (TGL4, YKR089C, P36165); Phosphatidylglycerophosphatase GEP4, mitochondrial (GEP4, YHR100C, P38812); Taz1p (N1NWI7); Cld1p (N1P9W4); Mitochondrial distribution and morphology protein 35 (MDM35, YKL053C-A, O60200); Mitochondrial distribution and morphology protein 10 (MDM10, YAL010C, P18409); Maintenance of mitochondrial morphology protein 1 (MMM1, YLL006W, P41800); Mitochondrial distribution and morphology protein 34 (MDM34, YGL219C, P53083); Phosphatidate cytidylyltransferase, mitochondrial (TAM41, YGR046W, P53230); Protein UPS1, mitochondrial (UPS1, YLR193C, Q05776); Lysophosphatidic acid:oleoyl-CoA acyltransferase 1 (LOA1, YPR139C, Q06508); Mitochondrial distribution and morphology protein 12 (MDM12, YOL009C, Q92328)

Metabolites
Coenzyme A; Glycerol 3-phosphate; Pyrophosphate; LPA(16:0/0:0); Cytidine triphosphate; Palmityl-CoA; Dihydroxyacetone phosphate; Cytidine monophosphate; NADPH; NADP; hexadec-2-enoyl-CoA; palmitoyl-CoA; hydron; water; phosphate; PA(16:0/16:1(9Z)); CL(14:1(9Z)/14:1(9Z)/18:1(9Z)/20:1(13Z)); 1-MLCL(0:0/16:0/16:0/16:0); 2-MLCL(16:0/16:0/16:0/0:0); CDP-DG(14:1(9Z)/14:1(9Z)); CDP-DG(18:1(9Z)/20:1(13Z)); PA(14:1(9Z)/14:1(9Z)); PGP(16:0/16:0); PG(16:0/16:0); Glycerone phosphate